Pathway: Metabolic pathways - Weissella hellenica (part 1 of 3)
KEGG pathway whe01100
Organism: Weissella hellenica (Prokaryotes > Bacteria > Bacilli > Weissella)
Projected from a reference pathway through KEGG orthologs, so not all of it need apply to this organism.
Class: Pathway map

Fatty acid biosynthesis, elongation (module M00083, complete in this genome)
1) Acetyl-[acyl-carrier protein] + Malonyl-[acyl-carrier protein] <=> Acetoacetyl-[acp]. Acetyl-[acyl-carrier protein] + Malonyl-[acyl-carrier protein] <=> Acetoacetyl-[acp] + CO2 + Acyl-carrier protein (R04355, EC 2.3.1.179). Catalysed by 3-oxoacyl-[acyl-carrier-protein] synthase II: fabF (EFA59_02980).
2) Acetoacetyl-[acp] <=> (3R)-3-Hydroxybutanoyl-[acyl-carrier protein]. (3R)-3-Hydroxybutanoyl-[acyl-carrier protein] + NADP+ <=> Acetoacetyl-[acp] + NADPH + H+ (R04533, EC 1.1.1.100). Catalysed by 3-oxoacyl-[acyl-carrier protein] reductase: EFA59_02975.
3) (3R)-3-Hydroxybutanoyl-[acyl-carrier protein] <=> But-2-enoyl-[acyl-carrier protein]. (3R)-3-Hydroxybutanoyl-[acyl-carrier protein] <=> But-2-enoyl-[acyl-carrier protein] + H2O (R04428, EC 4.2.1.59). Catalysed by 3-hydroxyacyl-[acyl-carrier-protein] dehydratase: EFA59_02945, EFA59_02990.
4) But-2-enoyl-[acyl-carrier protein] <=> Butyryl-[acp]. Butyryl-[acp] + NAD+ <=> But-2-enoyl-[acyl-carrier protein] + NADH + H+ (R04429, EC 1.3.1.9). Catalysed by enoyl-[acyl-carrier protein] reductase II: EFA59_02965.
5) Butyryl-[acp] + Malonyl-[acyl-carrier protein] <=> 3-Oxohexanoyl-[acp]. Butyryl-[acp] + Malonyl-[acyl-carrier protein] <=> 3-Oxohexanoyl-[acp] + CO2 + Acyl-carrier protein (R04952, EC 2.3.1.179). Catalysed by 3-oxoacyl-[acyl-carrier-protein] synthase II: fabF.
6) 3-Oxohexanoyl-[acp] <=> (3R)-3-Hydroxyhexanoyl-[acyl-carrier protein]. (3R)-3-Hydroxyhexanoyl-[acyl-carrier protein] + NADP+ <=> 3-Oxohexanoyl-[acp] + NADPH + H+ (R04953, EC 1.1.1.100). Catalysed by 3-oxoacyl-[acyl-carrier protein] reductase: EFA59_02975.
7) (3R)-3-Hydroxyhexanoyl-[acyl-carrier protein] <=> trans-Hex-2-enoyl-[acp]. (3R)-3-Hydroxyhexanoyl-[acyl-carrier protein] <=> trans-Hex-2-enoyl-[acp] + H2O (R04954, EC 4.2.1.59). Catalysed by 3-hydroxyacyl-[acyl-carrier-protein] dehydratase: EFA59_02945, EFA59_02990.
8) trans-Hex-2-enoyl-[acp] <=> Hexanoyl-[acp]. Hexanoyl-[acp] + NAD+ <=> trans-Hex-2-enoyl-[acp] + NADH + H+ (R04955, EC 1.3.1.9). Catalysed by enoyl-[acyl-carrier protein] reductase II: EFA59_02965.
9) Hexanoyl-[acp] + Malonyl-[acyl-carrier protein] <=> 3-Oxooctanoyl-[acp]. Hexanoyl-[acp] + Malonyl-[acyl-carrier protein] <=> 3-Oxooctanoyl-[acp] + CO2 + Acyl-carrier protein (R04957, EC 2.3.1.179). Catalysed by 3-oxoacyl-[acyl-carrier-protein] synthase II: fabF.
10) 3-Oxooctanoyl-[acp] <=> (3R)-3-Hydroxyoctanoyl-[acyl-carrier protein]. (3R)-3-Hydroxyoctanoyl-[acyl-carrier protein] + NADP+ <=> 3-Oxooctanoyl-[acp] + NADPH + H+ (R04536, EC 1.1.1.100). Catalysed by 3-oxoacyl-[acyl-carrier protein] reductase: EFA59_02975.
11) (3R)-3-Hydroxyoctanoyl-[acyl-carrier protein] <=> trans-Oct-2-enoyl-[acp]. (3R)-3-Hydroxyoctanoyl-[acyl-carrier protein] <=> trans-Oct-2-enoyl-[acp] + H2O (R04537, EC 4.2.1.59). Catalysed by 3-hydroxyacyl-[acyl-carrier-protein] dehydratase: EFA59_02945, EFA59_02990.
12) trans-Oct-2-enoyl-[acp] <=> Octanoyl-[acp]. Octanoyl-[acp] + NAD+ <=> trans-Oct-2-enoyl-[acp] + NADH + H+ (R04958, EC 1.3.1.9). Catalysed by enoyl-[acyl-carrier protein] reductase II: EFA59_02965.
13) Octanoyl-[acp] + Malonyl-[acyl-carrier protein] <=> 3-Oxodecanoyl-[acp]. Octanoyl-[acp] + Malonyl-[acyl-carrier protein] <=> 3-Oxodecanoyl-[acp] + CO2 + Acyl-carrier protein (R04960, EC 2.3.1.179). Catalysed by 3-oxoacyl-[acyl-carrier-protein] synthase II: fabF.
14) 3-Oxodecanoyl-[acp] <=> (3R)-3-Hydroxydecanoyl-[acyl-carrier protein]. (3R)-3-Hydroxydecanoyl-[acyl-carrier protein] + NADP+ <=> 3-Oxodecanoyl-[acp] + NADPH (R04534, EC 1.1.1.100). Catalysed by 3-oxoacyl-[acyl-carrier protein] reductase: EFA59_02975.
15) (3R)-3-Hydroxydecanoyl-[acyl-carrier protein] <=> trans-Dec-2-enoyl-[acp]. (3R)-3-Hydroxydecanoyl-[acyl-carrier protein] <=> trans-Dec-2-enoyl-[acp] + H2O (R04535, EC 4.2.1.59). Catalysed by 3-hydroxyacyl-[acyl-carrier-protein] dehydratase: EFA59_02945, EFA59_02990.
16) trans-Dec-2-enoyl-[acp] <=> Decanoyl-[acp]. Decanoyl-[acp] + NAD+ <=> trans-Dec-2-enoyl-[acp] + NADH + H+ (R04961, EC 1.3.1.9). Catalysed by enoyl-[acyl-carrier protein] reductase II: EFA59_02965.
17) Decanoyl-[acp] + Malonyl-[acyl-carrier protein] <=> 3-Oxododecanoyl-[acp]. Decanoyl-[acp] + Malonyl-[acyl-carrier protein] <=> 3-Oxododecanoyl-[acp] + CO2 + Acyl-carrier protein (R04963, EC 2.3.1.179). Catalysed by 3-oxoacyl-[acyl-carrier-protein] synthase II: fabF.
18) 3-Oxododecanoyl-[acp] <=> (3R)-3-Hydroxydodecanoyl-[acyl-carrier protein]. (3R)-3-Hydroxydodecanoyl-[acyl-carrier protein] + NADP+ <=> 3-Oxododecanoyl-[acp] + NADPH + H+ (R04964, EC 1.1.1.100). Catalysed by 3-oxoacyl-[acyl-carrier protein] reductase: EFA59_02975.
19) (3R)-3-Hydroxydodecanoyl-[acyl-carrier protein] <=> trans-Dodec-2-enoyl-[acp]. (3R)-3-Hydroxydodecanoyl-[acyl-carrier protein] <=> trans-Dodec-2-enoyl-[acp] + H2O (R04965, EC 4.2.1.59). Catalysed by 3-hydroxyacyl-[acyl-carrier-protein] dehydratase: EFA59_02945, EFA59_02990.
20) trans-Dodec-2-enoyl-[acp] <=> Dodecanoyl-[acyl-carrier protein]. Dodecanoyl-[acyl-carrier protein] + NAD+ <=> trans-Dodec-2-enoyl-[acp] + NADH + H+ (R04724, EC 1.3.1.9). Catalysed by enoyl-[acyl-carrier protein] reductase II: EFA59_02965.
21) Dodecanoyl-[acyl-carrier protein] + Malonyl-[acyl-carrier protein] <=> 3-Oxotetradecanoyl-[acp]. Dodecanoyl-[acyl-carrier protein] + Malonyl-[acyl-carrier protein] <=> 3-Oxotetradecanoyl-[acp] + CO2 + Acyl-carrier protein (R04726, EC 2.3.1.179). Catalysed by 3-oxoacyl-[acyl-carrier-protein] synthase II: fabF.
22) 3-Oxotetradecanoyl-[acp] <=> (3R)-3-Hydroxytetradecanoyl-[acyl-carrier protein]. (3R)-3-Hydroxytetradecanoyl-[acyl-carrier protein] + NADP+ <=> 3-Oxotetradecanoyl-[acp] + NADPH + H+ (R04566, EC 1.1.1.100). Catalysed by 3-oxoacyl-[acyl-carrier protein] reductase: EFA59_02975.
23) (3R)-3-Hydroxytetradecanoyl-[acyl-carrier protein] <=> trans-Tetradec-2-enoyl-[acp]. (3R)-3-Hydroxytetradecanoyl-[acyl-carrier protein] <=> trans-Tetradec-2-enoyl-[acp] + H2O (R04568, EC 4.2.1.59). Catalysed by 3-hydroxyacyl-[acyl-carrier-protein] dehydratase: EFA59_02945, EFA59_02990.
24) trans-Tetradec-2-enoyl-[acp] <=> Tetradecanoyl-[acp]. Tetradecanoyl-[acp] + NAD+ <=> trans-Tetradec-2-enoyl-[acp] + NADH + H+ (R04966, EC 1.3.1.9). Catalysed by enoyl-[acyl-carrier protein] reductase II: EFA59_02965.
25) Tetradecanoyl-[acp] + Malonyl-[acyl-carrier protein] <=> 3-Oxohexadecanoyl-[acp]. Tetradecanoyl-[acp] + Malonyl-[acyl-carrier protein] <=> 3-Oxohexadecanoyl-[acp] + CO2 + Acyl-carrier protein (R04968, EC 2.3.1.179). Catalysed by 3-oxoacyl-[acyl-carrier-protein] synthase II: fabF.
26) 3-Oxohexadecanoyl-[acp] <=> (3R)-3-Hydroxypalmitoyl-[acyl-carrier protein]. (3R)-3-Hydroxypalmitoyl-[acyl-carrier protein] + NADP+ <=> 3-Oxohexadecanoyl-[acp] + NADPH + H+ (R04543, EC 1.1.1.100). Catalysed by 3-oxoacyl-[acyl-carrier protein] reductase: EFA59_02975.
27) (3R)-3-Hydroxypalmitoyl-[acyl-carrier protein] <=> trans-Hexadec-2-enoyl-[acp]. (3R)-3-Hydroxypalmitoyl-[acyl-carrier protein] <=> trans-Hexadec-2-enoyl-[acp] + H2O (R04544, EC 4.2.1.59). Catalysed by 3-hydroxyacyl-[acyl-carrier-protein] dehydratase: EFA59_02945, EFA59_02990.
28) trans-Hexadec-2-enoyl-[acp] <=> Hexadecanoyl-[acp]. Hexadecanoyl-[acp] + NAD+ <=> trans-Hexadec-2-enoyl-[acp] + NADH + H+ (R04969, EC 1.3.1.9). Catalysed by enoyl-[acyl-carrier protein] reductase II: EFA59_02965.

UDP-MurNAc biosynthesis, Fru-6P => UDP-MurNAc (module M00995, complete in this genome)
1) D-Fructose 6-phosphate <=> D-Glucosamine 6-phosphate. L-Glutamine + D-Fructose 6-phosphate <=> L-Glutamate + D-Glucosamine 6-phosphate (R00768, EC 2.6.1.16). Catalysed by glutamine---fructose-6-phosphate transaminase (isomerizing): glmS (EFA59_03580), glmS (EFA59_03855).
2) D-Glucosamine 6-phosphate <=> alpha-D-Glucosamine 1-phosphate. alpha-D-Glucosamine 1-phosphate <=> D-Glucosamine 6-phosphate (R02060, EC 5.4.2.10). Catalysed by phosphoglucosamine mutase: EFA59_02360.
3) alpha-D-Glucosamine 1-phosphate <=> N-Acetyl-alpha-D-glucosamine 1-phosphate. Acetyl-CoA + alpha-D-Glucosamine 1-phosphate <=> CoA + N-Acetyl-alpha-D-glucosamine 1-phosphate (R05332, EC 2.3.1.157). Catalysed by bifunctional UDP-N-acetylglucosamine pyrophosphorylase / glucosamine-1-phosphate N-acetyltransferase: glmU (EFA59_01240).
4) N-Acetyl-alpha-D-glucosamine 1-phosphate <=> UDP-N-acetyl-alpha-D-glucosamine. UTP + N-Acetyl-alpha-D-glucosamine 1-phosphate <=> Diphosphate + UDP-N-acetyl-alpha-D-glucosamine (R00416, EC 2.7.7.23). Catalysed by bifunctional UDP-N-acetylglucosamine pyrophosphorylase / glucosamine-1-phosphate N-acetyltransferase: glmU.
5) UDP-N-acetyl-alpha-D-glucosamine <=> UDP-N-acetyl-3-(1-carboxyvinyl)-D-glucosamine. Phosphoenolpyruvate + UDP-N-acetyl-alpha-D-glucosamine <=> UDP-N-acetyl-3-(1-carboxyvinyl)-D-glucosamine + Orthophosphate (R00660, EC 2.5.1.7). Catalysed by UDP-N-acetylglucosamine 1-carboxyvinyltransferase: EFA59_01355.
6) UDP-N-acetyl-3-(1-carboxyvinyl)-D-glucosamine <=> UDP-N-acetylmuramate. UDP-N-acetylmuramate + NAD+ <=> UDP-N-acetyl-3-(1-carboxyvinyl)-D-glucosamine + NADH + H+ (R03191, EC 1.3.1.98). Catalysed by UDP-N-acetylmuramate dehydrogenase: murB (EFA59_02340). Alternatively: UDP-N-acetylmuramate + NADP+ <=> UDP-N-acetyl-3-(1-carboxyvinyl)-D-glucosamine + NADPH + H+ (R03192, EC 1.3.1.98). Catalysed by UDP-N-acetylmuramate dehydrogenase: murB.

Glycolysis, core module involving three-carbon compounds (module M00002, complete in this genome)
1) Glycerone phosphate <=> D-Glyceraldehyde 3-phosphate. D-Glyceraldehyde 3-phosphate <=> Glycerone phosphate (R01015, EC 5.3.1.1). Catalysed by triosephosphate isomerase (TIM): EFA59_02265, EFA59_07485.
2) D-Glyceraldehyde 3-phosphate <=> 3-Phospho-D-glyceroyl phosphate. D-Glyceraldehyde 3-phosphate + Orthophosphate + NAD+ <=> 3-Phospho-D-glyceroyl phosphate + NADH + H+ (R01061, EC 1.2.1.12). Catalysed by glyceraldehyde 3-phosphate dehydrogenase (phosphorylating): gap (EFA59_02785).
3) 3-Phospho-D-glyceroyl phosphate <=> 3-Phospho-D-glycerate. ATP + 3-Phospho-D-glycerate <=> ADP + 3-Phospho-D-glyceroyl phosphate (R01512, EC 2.7.2.3). Catalysed by phosphoglycerate kinase: EFA59_02790.
4) 3-Phospho-D-glycerate <=> 2-Phospho-D-glycerate. 2-Phospho-D-glycerate <=> 3-Phospho-D-glycerate (R01518, EC 5.4.2.11). Catalysed by 2,3-bisphosphoglycerate-dependent phosphoglycerate mutase: EFA59_01520, EFA59_04195.
5) 2-Phospho-D-glycerate <=> Phosphoenolpyruvate. 2-Phospho-D-glycerate <=> Phosphoenolpyruvate + H2O (R00658, EC 4.2.1.11). Catalysed by enolase 1/2/3: EFA59_02275.
6) Phosphoenolpyruvate <=> Pyruvate. ATP + Pyruvate <=> ADP + Phosphoenolpyruvate (R00200, EC 2.7.1.40). Catalysed by pyruvate kinase: pyk (EFA59_06435).

Pentose phosphate pathway, oxidative phase, glucose-6P => ribulose-5P (module M00006, complete in this genome)
1) beta-D-Glucose 6-phosphate <=> D-Glucono-1,5-lactone 6-phosphate. beta-D-Glucose 6-phosphate + NADP+ <=> D-Glucono-1,5-lactone 6-phosphate + NADPH + H+ (R02736, EC 1.1.1.363, 1.1.1.49). Catalysed by glucose-6-phosphate 1-dehydrogenase: EFA59_01225. Alternatively: beta-D-Glucose 6-phosphate + NAD+ <=> D-Glucono-1,5-lactone 6-phosphate + NADH + H+ (R10907, EC 1.1.1.363). Catalysed by glucose-6-phosphate 1-dehydrogenase: EFA59_01225.
2) D-Glucono-1,5-lactone 6-phosphate <=> 6-Phospho-D-gluconate. D-Glucono-1,5-lactone 6-phosphate + H2O <=> 6-Phospho-D-gluconate (R02035, EC 3.1.1.31). Catalysed by 6-phosphogluconolactonase: EFA59_05695.
3) 6-Phospho-D-gluconate <=> D-Ribulose 5-phosphate. 6-Phospho-D-gluconate + NADP+ <=> D-Ribulose 5-phosphate + CO2 + NADPH + H+ (R01528, EC 1.1.1.44). Catalysed by 6-phosphogluconate dehydrogenase: gnd (EFA59_00815), gndA (EFA59_01190). Alternatively: 6-Phospho-D-gluconate + NAD+ <=> D-Ribulose 5-phosphate + CO2 + NADH + H+ (R10221, EC 1.1.1.343). Catalysed by 6-phosphogluconate dehydrogenase: gnd, gndA.

Coenzyme A biosynthesis, pantothenate => CoA (module M00120, complete in this genome)
1) Pantothenate <=> D-4'-Phosphopantothenate. ATP + Pantothenate <=> ADP + D-4'-Phosphopantothenate (R03018, EC 2.7.1.33). Catalysed by type I pantothenate kinase: EFA59_03430.
2) D-4'-Phosphopantothenate <=> (R)-4'-Phosphopantothenoyl-L-cysteine. CTP + D-4'-Phosphopantothenate + L-Cysteine <=> CMP + Diphosphate + (R)-4'-Phosphopantothenoyl-L-cysteine (R04231, EC 6.3.2.5). Catalysed by phosphopantothenoylcysteine decarboxylase / phosphopantothenate---cysteine ligase: coaBC (EFA59_05775).
3) (R)-4'-Phosphopantothenoyl-L-cysteine <=> Pantetheine 4'-phosphate. (R)-4'-Phosphopantothenoyl-L-cysteine <=> Pantetheine 4'-phosphate + CO2 (R03269, EC 4.1.1.36). Catalysed by phosphopantothenoylcysteine decarboxylase / phosphopantothenate---cysteine ligase: coaBC.
4) Pantetheine 4'-phosphate <=> Dephospho-CoA. ATP + Pantetheine 4'-phosphate <=> Diphosphate + Dephospho-CoA (R03035, EC 2.7.7.3). Catalysed by pantetheine-phosphate adenylyltransferase: EFA59_05155.
5) Dephospho-CoA <=> CoA. ATP + Dephospho-CoA <=> ADP + CoA (R00130, EC 2.7.1.24). Catalysed by dephospho-CoA kinase: EFA59_04640.

C1-unit interconversion, prokaryotes (module M00140, complete in this genome)
1) Tetrahydrofolate <=> 5,10-Methylenetetrahydrofolate. 5,10-Methylenetetrahydrofolate + Glycine + H2O <=> Tetrahydrofolate + L-Serine (R00945, EC 2.1.2.1). Catalysed by glycine hydroxymethyltransferase: EFA59_08190.
2) 5,10-Methylenetetrahydrofolate <=> 5,10-Methenyltetrahydrofolate. 5,10-Methylenetetrahydrofolate + NADP+ <=> 5,10-Methenyltetrahydrofolate + NADPH (R01220, EC 1.5.1.5). Catalysed by methylenetetrahydrofolate dehydrogenase (NADP+) / methenyltetrahydrofolate cyclohydrolase: EFA59_06795.
3) 5,10-Methenyltetrahydrofolate <=> 10-Formyltetrahydrofolate. 5,10-Methenyltetrahydrofolate + H2O <=> 10-Formyltetrahydrofolate + H+ (R01655, EC 3.5.4.9). Catalysed by methylenetetrahydrofolate dehydrogenase (NADP+) / methenyltetrahydrofolate cyclohydrolase: EFA59_06795.
4) 10-Formyltetrahydrofolate <=> Tetrahydrofolate. Tetrahydrofolate + Formate + ATP <=> ADP + Orthophosphate + 10-Formyltetrahydrofolate (R00943, EC 6.3.4.3). Catalysed by formate--tetrahydrofolate ligase: EFA59_06450.

Galactose degradation, Leloir pathway, galactose => alpha-D-glucose-1P (module M00632, complete in this genome)
1) D-Galactose <=> alpha-D-Galactose (R10619, EC 5.1.3.3). Catalysed by aldose 1-epimerase: EFA59_02085.
2) alpha-D-Galactose <=> alpha-D-Galactose 1-phosphate. ATP + alpha-D-Galactose <=> ADP + alpha-D-Galactose 1-phosphate (R01092, EC 2.7.1.6). Catalysed by galactokinase: EFA59_04100.
3) alpha-D-Galactose 1-phosphate + UDP-glucose <=> UDP-alpha-D-galactose + D-Glucose 1-phosphate. UDP-glucose + alpha-D-Galactose 1-phosphate <=> D-Glucose 1-phosphate + UDP-alpha-D-galactose (R00955, EC 2.7.7.12). Catalysed by UDPglucose--hexose-1-phosphate uridylyltransferase: EFA59_04105.
4) UDP-alpha-D-galactose <=> UDP-glucose. UDP-glucose <=> UDP-alpha-D-galactose (R00291, EC 5.1.3.2). Catalysed by UDP-glucose 4-epimerase: galE (EFA59_07955).

Fatty acid biosynthesis, initiation (module M00082, complete in this genome)
1) Acetyl-CoA <=> Malonyl-CoA. ATP + Acetyl-CoA + HCO3- <=> ADP + Orthophosphate + Malonyl-CoA (R00742, EC 6.4.1.2). Catalysed by acetyl-CoA carboxylase, biotin carboxylase subunit: accC (EFA59_02995); acetyl-CoA carboxylase carboxyl transferase subunit alpha: EFA59_03005; acetyl-CoA carboxylase carboxyl transferase subunit beta: accD (EFA59_03000); acetyl-CoA carboxylase biotin carboxyl carrier protein: EFA59_02985.
2) Malonyl-CoA <=> Malonyl-[acyl-carrier protein]. Malonyl-CoA + Acyl-carrier protein <=> CoA + Malonyl-[acyl-carrier protein] (R01626, EC 2.3.1.39). Catalysed by [acyl-carrier-protein] S-malonyltransferase: EFA59_02970.
3) From the substrate of step 1: Acetyl-CoA <=> Acetyl-[acyl-carrier protein]. Reaction R01624. No gene is listed for this step.
4) Acetyl-[acyl-carrier protein] + Malonyl-[acyl-carrier protein] <=> Acetoacetyl-[acp]. Reaction R04355 (fabF), as in step 1 of module M00083.
- Alternative to steps 3-4: Acetyl-CoA + Malonyl-[acyl-carrier protein] <=> Acetoacetyl-[acp]. Acetyl-CoA + Malonyl-[acyl-carrier protein] <=> Acetoacetyl-[acp] + CoA + CO2 (R10707, EC 2.3.1.180). Catalysed by 3-oxoacyl-[acyl-carrier-protein] synthase III: EFA59_02215, EFA59_02955.

Thiamine salvage pathway, HMP/HET => TMP (module M00899, complete in this genome)
1) 5-(2-Hydroxyethyl)-4-methylthiazole <=> 4-Methyl-5-(2-phosphooxyethyl)thiazole. ATP + 5-(2-Hydroxyethyl)-4-methylthiazole <=> ADP + 4-Methyl-5-(2-phosphooxyethyl)thiazole (R04448, EC 2.7.1.50). Catalysed by hydroxyethylthiazole kinase: EFA59_02805.
2) New starting compound: 4-Amino-5-hydroxymethyl-2-methylpyrimidine <=> 4-Amino-2-methyl-5-(phosphooxymethyl)pyrimidine. ATP + 4-Amino-5-hydroxymethyl-2-methylpyrimidine <=> ADP + 4-Amino-2-methyl-5-(phosphooxymethyl)pyrimidine (R03471, EC 2.7.1.49). Catalysed by hydroxymethylpyrimidine/phosphomethylpyrimidine kinase: thiD (EFA59_04450).
3) 4-Amino-2-methyl-5-(phosphooxymethyl)pyrimidine <=> 4-Amino-5-hydroxymethyl-2-methylpyrimidine diphosphate. ATP + 4-Amino-2-methyl-5-(phosphooxymethyl)pyrimidine <=> ADP + 4-Amino-5-hydroxymethyl-2-methylpyrimidine diphosphate (R04509, EC 2.7.4.7). Catalysed by hydroxymethylpyrimidine/phosphomethylpyrimidine kinase: thiD.
4) 4-Amino-5-hydroxymethyl-2-methylpyrimidine diphosphate + 4-Methyl-5-(2-phosphooxyethyl)thiazole <=> Thiamin monophosphate. 4-Amino-5-hydroxymethyl-2-methylpyrimidine diphosphate + 4-Methyl-5-(2-phosphooxyethyl)thiazole <=> Diphosphate + Thiamin monophosphate (R03223, EC 2.5.1.3). Catalysed by thiamine-phosphate pyrophosphorylase: EFA59_02810.

C10-C20 isoprenoid biosynthesis, bacteria (module M00364, complete in this genome)
1) Dimethylallyl diphosphate + Isopentenyl diphosphate <=> Geranyl diphosphate. Dimethylallyl diphosphate + Isopentenyl diphosphate <=> Diphosphate + Geranyl diphosphate (R01658, EC 2.5.1.1). Catalysed by geranylgeranyl diphosphate synthase, type II: EFA59_06780.
2) Geranyl diphosphate + Isopentenyl diphosphate <=> trans,trans-Farnesyl diphosphate. Geranyl diphosphate + Isopentenyl diphosphate <=> Diphosphate + trans,trans-Farnesyl diphosphate (R02003, EC 2.5.1.10). Catalysed by geranylgeranyl diphosphate synthase, type II: EFA59_06780.
3) trans,trans-Farnesyl diphosphate + Isopentenyl diphosphate <=> Geranylgeranyl diphosphate. trans,trans-Farnesyl diphosphate + Isopentenyl diphosphate <=> Diphosphate + Geranylgeranyl diphosphate (R02061, EC 2.5.1.29). Catalysed by geranylgeranyl diphosphate synthase, type II: EFA59_06780.

Proline biosynthesis, glutamate => proline (module M00015, complete in this genome)
1) L-Glutamate <=> L-Glutamyl 5-phosphate. ATP + L-Glutamate <=> ADP + L-Glutamyl 5-phosphate (R00239, EC 2.7.2.11). Catalysed by glutamate 5-kinase: proB (EFA59_08945).
2) L-Glutamyl 5-phosphate <=> L-Glutamate 5-semialdehyde. L-Glutamate 5-semialdehyde + Orthophosphate + NADP+ <=> L-Glutamyl 5-phosphate + NADPH + H+ (R03313, EC 1.2.1.41). Catalysed by glutamate-5-semialdehyde dehydrogenase: EFA59_08940.
3) L-Glutamate 5-semialdehyde <=> (S)-1-Pyrroline-5-carboxylate. L-Glutamate 5-semialdehyde <=> (S)-1-Pyrroline-5-carboxylate + H2O (R03314). Non-enzymatic.
4) (S)-1-Pyrroline-5-carboxylate <=> L-Proline. L-Proline + NADP+ <=> (S)-1-Pyrroline-5-carboxylate + NADPH + H+ (R01251, EC 1.5.1.2). Catalysed by pyrroline-5-carboxylate reductase: EFA59_01675.

UDP-Glc biosynthesis, Glc => UDP-Glc (module M00549, complete in this genome)
1) alpha-D-Glucose <=> alpha-D-Glucose 6-phosphate. ATP + alpha-D-Glucose <=> ADP + alpha-D-Glucose 6-phosphate (R01786, EC 2.7.1.2). Catalysed by glucokinase: EFA59_07135.
2) alpha-D-Glucose 6-phosphate <=> D-Glucose 1-phosphate. D-Glucose 1-phosphate <=> alpha-D-Glucose 6-phosphate (R00959, EC 5.4.2.2). Catalysed by phosphoglucomutase: EFA59_03015.
3) D-Glucose 1-phosphate <=> UDP-glucose. UTP + D-Glucose 1-phosphate <=> Diphosphate + UDP-glucose (R00289, EC 2.7.7.9). Catalysed by UTP--glucose-1-phosphate uridylyltransferase: EFA59_02200.

Pentose phosphate pathway, archaea, fructose-6P => ribose-5P (module M00580, complete in this genome)
1) D-Fructose 6-phosphate <=> D-arabino-Hex-3-ulose 6-phosphate. D-arabino-Hex-3-ulose 6-phosphate <=> D-Fructose 6-phosphate (R05339, EC 5.3.1.27). Catalysed by 6-phospho-3-hexuloisomerase: EFA59_09470.
2) D-arabino-Hex-3-ulose 6-phosphate <=> D-Ribulose 5-phosphate. D-Ribulose 5-phosphate + Formaldehyde <=> D-arabino-Hex-3-ulose 6-phosphate (R05338, EC 4.1.2.43). Catalysed by 3-hexulose-6-phosphate synthase: EFA59_09465.
3) D-Ribulose 5-phosphate <=> D-Ribose 5-phosphate. D-Ribose 5-phosphate <=> D-Ribulose 5-phosphate (R01056, EC 5.3.1.6). Catalysed by ribose 5-phosphate isomerase A: rpiA (EFA59_03010), rpiA (EFA59_08585).

Cysteine biosynthesis, serine => cysteine (module M00021, complete in this genome)
1) L-Serine <=> O-Acetyl-L-serine. L-Serine + Acetyl-CoA <=> O-Acetyl-L-serine + CoA (R00586, EC 2.3.1.30). Catalysed by serine O-acetyltransferase: EFA59_01960, EFA59_03550.
2) O-Acetyl-L-serine + Hydrogen sulfide <=> L-Cysteine. O-Acetyl-L-serine + Hydrogen sulfide <=> L-Cysteine + Acetate (R00897, EC 2.5.1.47). Catalysed by cysteine synthase: EFA59_01955.

Phosphate acetyltransferase-acetate kinase pathway, acetyl-CoA => acetate (module M00579, complete in this genome)
1) Acetyl-CoA <=> Acetyl phosphate. Acetyl-CoA + Orthophosphate <=> CoA + Acetyl phosphate (R00230, EC 2.3.1.8). Catalysed by phosphate acetyltransferase: pta (EFA59_02315).
2) Acetyl phosphate <=> Acetate. ATP + Acetate <=> ADP + Acetyl phosphate (R00315, EC 2.7.2.1). Catalysed by acetate kinase: EFA59_06280.

Pentose phosphate pathway (Pentose phosphate cycle) (module M00004, partly present)
1) beta-D-Glucose 6-phosphate <=> D-Glucono-1,5-lactone 6-phosphate. Reaction R02736 (EFA59_01225), as in step 1 of module M00006. Alternatively: Reaction R10907 (EFA59_01225), as in step 1 of module M00006.
2) D-Glucono-1,5-lactone 6-phosphate <=> 6-Phospho-D-gluconate. Reaction R02035 (EFA59_05695), as in step 2 of module M00006.
3) 6-Phospho-D-gluconate <=> D-Ribulose 5-phosphate. Reaction R01528 (gnd, gndA), as in step 3 of module M00006. Alternatively: Reaction R10221 (gnd, gndA), as in step 3 of module M00006.
4) D-Ribulose 5-phosphate <=> D-Xylulose 5-phosphate (R01529, EC 5.1.3.1). Catalysed by ribulose-phosphate 3-epimerase: EFA59_06245.
5) From the product of step 3: D-Ribulose 5-phosphate <=> D-Ribose 5-phosphate. Reaction R01056 (rpiA), as in step 3 of module M00580.
6) D-Ribose 5-phosphate + D-Xylulose 5-phosphate <=> Sedoheptulose 7-phosphate + D-Glyceraldehyde 3-phosphate. Reaction R01641. No gene is listed for this step.
7) Sedoheptulose 7-phosphate + D-Glyceraldehyde 3-phosphate <=> D-Erythrose 4-phosphate + D-Fructose 6-phosphate. Reaction R08575. No gene is listed for this step.
8) D-Erythrose 4-phosphate + D-Xylulose 5-phosphate <=> D-Fructose 6-phosphate + D-Glyceraldehyde 3-phosphate. Reaction R01067. No gene is listed for this step.
9) D-Fructose 6-phosphate <=> alpha-D-Glucose 6-phosphate. alpha-D-Glucose 6-phosphate <=> D-Fructose 6-phosphate (R13199, EC 5.3.1.9). Catalysed by glucose-6-phosphate isomerase: EFA59_02090, EFA59_09475.
10) alpha-D-Glucose 6-phosphate <=> beta-D-Glucose 6-phosphate (R02739, EC 5.3.1.9). Catalysed by glucose-6-phosphate isomerase: EFA59_02090, EFA59_09475.

Menaquinone biosynthesis, chorismate (+ polyprenyl-PP) => menaquinol (module M00116, partly present)
1) Chorismate <=> Isochorismate (R01717, EC 5.4.4.2). Catalysed by menaquinone-specific isochorismate synthase: EFA59_07060.
2) Isochorismate <=> 2-Succinyl-5-enolpyruvyl-6-hydroxy-3-cyclohexene-1-carboxylate. Isochorismate + 2-Oxoglutarate <=> 2-Succinyl-5-enolpyruvyl-6-hydroxy-3-cyclohexene-1-carboxylate + CO2 (R08165, EC 2.2.1.9). Catalysed by 2-succinyl-5-enolpyruvyl-6-hydroxy-3-cyclohexene-1-carboxylate synthase: menD (EFA59_07055).
3) 2-Succinyl-5-enolpyruvyl-6-hydroxy-3-cyclohexene-1-carboxylate <=> (1R,6R)-6-Hydroxy-2-succinylcyclohexa-2,4-diene-1-carboxylate. 2-Succinyl-5-enolpyruvyl-6-hydroxy-3-cyclohexene-1-carboxylate <=> (1R,6R)-6-Hydroxy-2-succinylcyclohexa-2,4-diene-1-carboxylate + Pyruvate (R08166, EC 4.2.99.20). Catalysed by 2-succinyl-6-hydroxy-2,4-cyclohexadiene-1-carboxylate synthase: menH (EFA59_07050).
4) (1R,6R)-6-Hydroxy-2-succinylcyclohexa-2,4-diene-1-carboxylate <=> 2-Succinylbenzoate. 2-Succinylbenzoate + H2O <=> (1R,6R)-6-Hydroxy-2-succinylcyclohexa-2,4-diene-1-carboxylate (R04031, EC 4.2.1.113). Catalysed by o-succinylbenzoate synthase: menC (EFA59_07045).
5) 2-Succinylbenzoate <=> 2-Succinylbenzoyl-CoA. ATP + 2-Succinylbenzoate + CoA <=> AMP + Diphosphate + 2-Succinylbenzoyl-CoA (R04030, EC 6.2.1.26). Catalysed by o-succinylbenzoate---CoA ligase: menE (EFA59_08610).
6) 2-Succinylbenzoyl-CoA <=> 1,4-Dihydroxy-2-naphthoyl-CoA. 2-Succinylbenzoyl-CoA <=> 1,4-Dihydroxy-2-naphthoyl-CoA + H2O (R07263, EC 4.1.3.36). Catalysed by naphthoate synthase: menB (EFA59_08615).
7) 1,4-Dihydroxy-2-naphthoyl-CoA <=> 1,4-Dihydroxy-2-naphthoate. 1,4-Dihydroxy-2-naphthoyl-CoA + H2O <=> 1,4-Dihydroxy-2-naphthoate + CoA (R07262, EC 3.1.2.28). Catalysed by 1,4-dihydroxy-2-naphthoyl-CoA hydrolase: EFA59_08620.
8) 1,4-Dihydroxy-2-naphthoate + all-trans-Polyprenyl diphosphate <=> Demethylmenaquinol. all-trans-Polyprenyl diphosphate + 1,4-Dihydroxy-2-naphthoate <=> Demethylmenaquinol + Diphosphate + CO2 (R10757, EC 2.5.1.74). Catalysed by 1,4-dihydroxy-2-naphthoate polyprenyltransferase: EFA59_08850.
9) Demethylmenaquinol <=> Menaquinol. Reaction R09736. No gene is listed for this step.

Lysine biosynthesis, acetyl-DAP pathway, aspartate => lysine (module M00525, partly present)
1) L-Aspartate <=> 4-Phospho-L-aspartate. ATP + L-Aspartate <=> ADP + 4-Phospho-L-aspartate (R00480, EC 2.7.2.4). Catalysed by aspartate kinase: EFA59_03080.
2) 4-Phospho-L-aspartate <=> L-Aspartate 4-semialdehyde. L-Aspartate 4-semialdehyde + Orthophosphate + NADP+ <=> 4-Phospho-L-aspartate + NADPH + H+ (R02291, EC 1.2.1.11). Catalysed by aspartate-semialdehyde dehydrogenase: EFA59_03120.
3) L-Aspartate 4-semialdehyde <=> (2S,4S)-4-Hydroxy-2,3,4,5-tetrahydrodipicolinate. L-Aspartate 4-semialdehyde + Pyruvate <=> (2S,4S)-4-Hydroxy-2,3,4,5-tetrahydrodipicolinate + H2O (R10147, EC 4.3.3.7). Catalysed by 4-hydroxy-tetrahydrodipicolinate synthase: dapA (EFA59_03105).
4) (2S,4S)-4-Hydroxy-2,3,4,5-tetrahydrodipicolinate <=> 2,3,4,5-Tetrahydrodipicolinate. 2,3,4,5-Tetrahydrodipicolinate + NAD+ + H2O <=> (2S,4S)-4-Hydroxy-2,3,4,5-tetrahydrodipicolinate + NADH + H+ (R04198, EC 1.17.1.8). Catalysed by 4-hydroxy-tetrahydrodipicolinate reductase: EFA59_03110. Alternatively: 2,3,4,5-Tetrahydrodipicolinate + NADP+ + H2O <=> (2S,4S)-4-Hydroxy-2,3,4,5-tetrahydrodipicolinate + NADPH + H+ (R04199, EC 1.17.1.8). Catalysed by 4-hydroxy-tetrahydrodipicolinate reductase: EFA59_03110.
5) 2,3,4,5-Tetrahydrodipicolinate <=> N-Acetyl-L-2-amino-6-oxopimelate. Reaction R04364. No gene is listed for this step.
6) N-Acetyl-L-2-amino-6-oxopimelate <=> N6-Acetyl-LL-2,6-diaminoheptanedioate. N6-Acetyl-LL-2,6-diaminoheptanedioate + 2-Oxoglutarate <=> N-Acetyl-L-2-amino-6-oxopimelate + L-Glutamate (R04467, EC 2.6.1.-). Catalysed by aminotransferase: EFA59_03115, EFA59_03130, EFA59_09115.
7) N6-Acetyl-LL-2,6-diaminoheptanedioate <=> LL-2,6-Diaminoheptanedioate. N6-Acetyl-LL-2,6-diaminoheptanedioate + H2O <=> Acetate + LL-2,6-Diaminoheptanedioate (R02733, EC 3.5.1.47). Catalysed by N-acetyldiaminopimelate deacetylase: EFA59_03100.
8) LL-2,6-Diaminoheptanedioate <=> meso-2,6-Diaminoheptanedioate. Reaction R02735. No gene is listed for this step.
9) meso-2,6-Diaminoheptanedioate <=> L-Lysine. meso-2,6-Diaminoheptanedioate <=> L-Lysine + CO2 (R00451, EC 4.1.1.20). Catalysed by diaminopimelate decarboxylase: lysA (EFA59_03090).

Lysine biosynthesis, succinyl-DAP pathway, aspartate => lysine (module M00016, partly present)
1) L-Aspartate <=> 4-Phospho-L-aspartate. Reaction R00480 (EFA59_03080), as in step 1 of module M00525.
2) 4-Phospho-L-aspartate <=> L-Aspartate 4-semialdehyde. Reaction R02291 (EFA59_03120), as in step 2 of module M00525.
3) L-Aspartate 4-semialdehyde <=> (2S,4S)-4-Hydroxy-2,3,4,5-tetrahydrodipicolinate. Reaction R10147 (dapA), as in step 3 of module M00525.
4) (2S,4S)-4-Hydroxy-2,3,4,5-tetrahydrodipicolinate <=> 2,3,4,5-Tetrahydrodipicolinate. Reaction R04198 (EFA59_03110), as in step 4 of module M00525. Alternatively: Reaction R04199 (EFA59_03110), as in step 4 of module M00525.
5) 2,3,4,5-Tetrahydrodipicolinate <=> N-Succinyl-2-L-amino-6-oxoheptanedioate. Succinyl-CoA + 2,3,4,5-Tetrahydrodipicolinate + H2O <=> CoA + N-Succinyl-2-L-amino-6-oxoheptanedioate (R04365, EC 2.3.1.117). Catalysed by 2,3,4,5-tetrahydropyridine-2,6-dicarboxylate N-succinyltransferase: dapD (EFA59_03095).
6) N-Succinyl-2-L-amino-6-oxoheptanedioate <=> N-Succinyl-LL-2,6-diaminoheptanedioate. Reaction R04475. No gene is listed for this step.
7) N-Succinyl-LL-2,6-diaminoheptanedioate <=> LL-2,6-Diaminoheptanedioate. N-Succinyl-LL-2,6-diaminoheptanedioate + H2O <=> Succinate + LL-2,6-Diaminoheptanedioate (R02734, EC 3.5.1.18). Catalysed by succinyl-diaminopimelate desuccinylase: EFA59_01485, EFA59_07550, EFA59_08055.
8) LL-2,6-Diaminoheptanedioate <=> meso-2,6-Diaminoheptanedioate. Reaction R02735. No gene is listed for this step.
9) meso-2,6-Diaminoheptanedioate <=> L-Lysine. Reaction R00451 (lysA), as in step 9 of module M00525.

Reductive pentose phosphate cycle (Calvin cycle) (module M00165, partly present)
1) CO2 + D-Ribulose 1,5-bisphosphate <=> 3-Phospho-D-glycerate. Reaction R00024. No gene is listed for this step.
2) 3-Phospho-D-glycerate <=> 3-Phospho-D-glyceroyl phosphate. Reaction R01512 (EFA59_02790), as in step 3 of module M00002.
3) 3-Phospho-D-glyceroyl phosphate <=> D-Glyceraldehyde 3-phosphate. Reaction R01061 (gap), as in step 2 of module M00002.
4) D-Glyceraldehyde 3-phosphate <=> Glycerone phosphate. Reaction R01015 (EFA59_02265, EFA59_07485), as in step 1 of module M00002.
5) D-Glyceraldehyde 3-phosphate + Glycerone phosphate <=> D-Fructose 1,6-bisphosphate. D-Fructose 1,6-bisphosphate <=> Glycerone phosphate + D-Glyceraldehyde 3-phosphate (R01068, EC 4.1.2.13). Catalysed by fructose-bisphosphate aldolase, class II: EFA59_01080.
6) D-Fructose 1,6-bisphosphate <=> D-Fructose 6-phosphate. Reaction R00762. No gene is listed for this step.
7) D-Fructose 6-phosphate + D-Glyceraldehyde 3-phosphate <=> D-Erythrose 4-phosphate + D-Xylulose 5-phosphate. Reaction R01067. No gene is listed for this step.
8) D-Erythrose 4-phosphate + Glycerone phosphate <=> Sedoheptulose 1,7-bisphosphate. Sedoheptulose 1,7-bisphosphate <=> Glycerone phosphate + D-Erythrose 4-phosphate (R01829, EC 4.1.2.13). Catalysed by fructose-bisphosphate aldolase, class II: EFA59_01080.
9) From the product of step 7: D-Erythrose 4-phosphate + D-Fructose 6-phosphate <=> Sedoheptulose 7-phosphate + D-Glyceraldehyde 3-phosphate. Reaction R08575. No gene is listed for this step.
10) From the product of step 8: Sedoheptulose 1,7-bisphosphate <=> Sedoheptulose 7-phosphate. Reaction R01845. No gene is listed for this step.
11) Sedoheptulose 7-phosphate + D-Glyceraldehyde 3-phosphate <=> D-Ribose 5-phosphate + D-Xylulose 5-phosphate. Reaction R01641. No gene is listed for this step.
12) D-Ribose 5-phosphate <=> D-Ribulose 5-phosphate. Reaction R01056 (rpiA), as in step 3 of module M00580.
13) From the product of step 11: D-Xylulose 5-phosphate <=> D-Ribulose 5-phosphate. Reaction R01529 (EFA59_06245), as in step 4 of module M00004.
14) D-Ribulose 5-phosphate <=> D-Ribulose 1,5-bisphosphate. Reaction R01523. No gene is listed for this step.

Shikimate pathway, phosphoenolpyruvate + erythrose-4P => chorismate (module M00022, partly present)
1) Phosphoenolpyruvate + D-Erythrose 4-phosphate <=> 2-Dehydro-3-deoxy-D-arabino-heptonate 7-phosphate. Phosphoenolpyruvate + D-Erythrose 4-phosphate + H2O <=> 2-Dehydro-3-deoxy-D-arabino-heptonate 7-phosphate + Orthophosphate (R01826, EC 2.5.1.54). Catalysed by 3-deoxy-7-phosphoheptulonate synthase: aroF (EFA59_03155).
2) 2-Dehydro-3-deoxy-D-arabino-heptonate 7-phosphate <=> 3-Dehydroquinate. 2-Dehydro-3-deoxy-D-arabino-heptonate 7-phosphate <=> 3-Dehydroquinate + Orthophosphate (R03083, EC 4.2.3.4). Catalysed by 3-dehydroquinate synthase: aroB (EFA59_03160).
3) 3-Dehydroquinate <=> 3-Dehydroshikimate. 3-Dehydroquinate <=> 3-Dehydroshikimate + H2O (R03084, EC 4.2.1.10). Catalysed by 3-dehydroquinate dehydratase I: aroD (EFA59_03180).
4) 3-Dehydroshikimate <=> Shikimate. Reaction R02413. No gene is listed for this step.
5) Shikimate <=> Shikimate 3-phosphate. ATP + Shikimate <=> ADP + Shikimate 3-phosphate (R02412, EC 2.7.1.71). Catalysed by shikimate kinase: EFA59_03175.
6) Shikimate 3-phosphate <=> 5-O-(1-Carboxyvinyl)-3-phosphoshikimate. Phosphoenolpyruvate + Shikimate 3-phosphate <=> Orthophosphate + 5-O-(1-Carboxyvinyl)-3-phosphoshikimate (R03460, EC 2.5.1.19). Catalysed by 3-phosphoshikimate 1-carboxyvinyltransferase: aroA (EFA59_03170).
7) 5-O-(1-Carboxyvinyl)-3-phosphoshikimate <=> Chorismate. 5-O-(1-Carboxyvinyl)-3-phosphoshikimate <=> Chorismate + Orthophosphate (R01714, EC 4.2.3.5). Catalysed by chorismate synthase: EFA59_03165.

De novo pyrimidine biosynthesis, glutamine (+ PRPP) => UMP (module M00051, partly present)
1) L-Glutamine <=> Carbamoyl phosphate. 2 ATP + L-Glutamine + HCO3- + H2O <=> 2 ADP + Orthophosphate + L-Glutamate + Carbamoyl phosphate (R00575, EC 6.3.5.5). Catalysed by carbamoyl-phosphate synthase large subunit: EFA59_02875, EFA59_07700; carbamoyl-phosphate synthase small subunit: EFA59_02870, EFA59_07705.
2) Carbamoyl phosphate <=> N-Carbamoyl-L-aspartate. Carbamoyl phosphate + L-Aspartate <=> Orthophosphate + N-Carbamoyl-L-aspartate (R01397, EC 2.1.3.2). Catalysed by aspartate carbamoyltransferase catalytic subunit: EFA59_07715.
3) N-Carbamoyl-L-aspartate <=> (S)-Dihydroorotate. (S)-Dihydroorotate + H2O <=> N-Carbamoyl-L-aspartate (R01993, EC 3.5.2.3). Catalysed by dihydroorotase: EFA59_07710.
4) (S)-Dihydroorotate <=> Orotate. (S)-Dihydroorotate + NAD+ <=> Orotate + H+ + NADH (R01869, EC 1.3.1.14). Catalysed by dihydroorotate dehydrogenase (NAD+) catalytic subunit: EFA59_07695.
5) Orotate + 5-Phospho-alpha-D-ribose 1-diphosphate <=> Orotidine 5'-phosphate. Orotidine 5'-phosphate + Diphosphate <=> Orotate + 5-Phospho-alpha-D-ribose 1-diphosphate (R01870, EC 2.4.2.10). Catalysed by orotate phosphoribosyltransferase: EFA59_07685.
6) Orotidine 5'-phosphate <=> UMP. Orotidine 5'-phosphate <=> UMP + CO2 (R00965, EC 4.1.1.23). Catalysed by orotidine-5'-phosphate decarboxylase: EFA59_07690.

Pimeloyl-ACP biosynthesis, BioC-BioH pathway, malonyl-ACP => pimeloyl-ACP (module M00572, partly present)
1) Malonyl-[acyl-carrier protein] <=> Malonyl-[acp] methyl ester. Reaction R09543. No gene is listed for this step.
2) Malonyl-[acp] methyl ester <=> 3-Ketoglutaryl-[acp] methyl ester. Malonyl-[acp] methyl ester + Malonyl-[acyl-carrier protein] <=> 3-Ketoglutaryl-[acp] methyl ester + CO2 + Acyl-carrier protein (R10115, EC 2.3.1.179). Catalysed by 3-oxoacyl-[acyl-carrier-protein] synthase II: fabF.
3) 3-Ketoglutaryl-[acp] methyl ester <=> 3-Hydroxyglutaryl-[acp] methyl ester. 3-Ketoglutaryl-[acp] methyl ester + NADPH + H+ <=> 3-Hydroxyglutaryl-[acp] methyl ester + NADP+ (R10116, EC 1.1.1.100). Catalysed by 3-oxoacyl-[acyl-carrier protein] reductase: EFA59_02975.
4) 3-Hydroxyglutaryl-[acp] methyl ester <=> Enoylglutaryl-[acp] methyl ester. 3-Hydroxyglutaryl-[acp] methyl ester <=> Enoylglutaryl-[acp] methyl ester + H2O (R10117, EC 4.2.1.59). Catalysed by 3-hydroxyacyl-[acyl-carrier-protein] dehydratase: EFA59_02945, EFA59_02990.
5) Enoylglutaryl-[acp] methyl ester <=> Glutaryl-[acp] methyl ester. Reaction R10118. No gene is listed for this step.
6) Glutaryl-[acp] methyl ester <=> 3-Ketopimeloyl-[acp] methyl ester. Glutaryl-[acp] methyl ester + Malonyl-[acyl-carrier protein] <=> 3-Ketopimeloyl-[acp] methyl ester + CO2 + Acyl-carrier protein (R10119, EC 2.3.1.179). Catalysed by 3-oxoacyl-[acyl-carrier-protein] synthase II: fabF.
7) 3-Ketopimeloyl-[acp] methyl ester <=> 3-Hydroxypimeloyl-[acp] methyl ester. 3-Ketopimeloyl-[acp] methyl ester + NADPH + H+ <=> 3-Hydroxypimeloyl-[acp] methyl ester + NADP+ (R10120, EC 1.1.1.100). Catalysed by 3-oxoacyl-[acyl-carrier protein] reductase: EFA59_02975.
